# Cardiolipin Biosynthesis CL(16:0/18:1(11Z)/20:1(11Z)/20:1(13Z)) (SMP0081102, PW082118)

Organism: Arabidopsis thaliana
Category: Metabolite Pathway / Metabolic

## Reactions
1. NADH + Dihydroxyacetone phosphate + Hydrogen Ion => NAD + Glycerol 3-phosphate; catalyst: Glycerol-3-phosphate dehydrogenase [NAD(+)], chloroplastic (DHAPRD)
2. Palmityl-CoA + Glycerol 3-phosphate => Coenzyme A + LPA(16:0/0:0); catalyst: glycerol-3-phosphate acyltransferase 1 (GPAT1)
3. LPA(16:0/0:0) + cis-Vaccenoyl-CoA => Coenzyme A + PA(16:0/18:1(11Z)); catalyst: 1-acyl-sn-glycerol-3-phosphate acyltransferase 3 (LPAT3)
4. Transport: PA(16:0/18:1(11Z)) [Mitochondrial Outer Membrane] => PA(16:0/18:1(11Z)) [Mitochondrial Inner Membrane]
5. Cytidine triphosphate + PA(16:0/18:1(11Z)) => CDP-DG(16:0/18:1(11Z)) + Pyrophosphate; catalyst: Phosphatidate cytidylyltransferase 1 (CDS1); EC 2.7.7.41
6. CDP-DG(16:0/18:1(11Z)) + Glycerol 3-phosphate => Cytidine monophosphate + PGP(16:0/18:1(11Z)); catalyst: CDP-diacylglycerol--glycerol-3-phosphate 3-phosphatidyltransferase 1, chloroplastic (PGP1); EC 2.7.8.5
7. Water + PGP(16:0/18:1(11Z)) => PG(16:0/18:1(11Z)) + Phosphate; catalyst: Putative dual specificity protein phosphatase DSP8 (AT2G35680)
8. PG(16:0/18:1(11Z)) + CDP-DG(20:1(11Z)/20:1(13Z)) => Cytidine monophosphate + CL(16:0/18:1(11Z)/20:1(11Z)/20:1(13Z)); catalyst: Cardiolipin synthase (CMP-forming), mitochondrial (CLS)

## Linked pathways
Glycolysis via Dihydroxyacetone phosphate

## Proteins
Cardiolipin synthase (CMP-forming), mitochondrial (CLS, Q93YW7); Phosphatidate cytidylyltransferase 1 (CDS1, O04928); 1-acyl-sn-glycerol-3-phosphate acyltransferase 3 (LPAT3, Q9SYC8); Putative dual specificity protein phosphatase DSP8 (AT2G35680, Q9ZQP1); glycerol-3-phosphate acyltransferase 1 (GPAT1, Q9SHJ5); CDP-diacylglycerol--glycerol-3-phosphate 3-phosphatidyltransferase 1, chloroplastic (PGP1, O80952); Glycerol-3-phosphate dehydrogenase [NAD(+)] 1, chloroplastic (DHAPRD, Q9SCX9)

## Metabolites
CDP-DG(16:0/18:1(11Z)); CDP-DG(20:1(11Z)/20:1(13Z)); CL(16:0/18:1(11Z)/20:1(11Z)/20:1(13Z)); Coenzyme A; Cytidine monophosphate; Cytidine triphosphate; Dihydroxyacetone phosphate; Glycerol 3-phosphate; Hydrogen Ion; LPA(16:0/0:0); NAD; NADH; PA(16:0/18:1(11Z)); PG(16:0/18:1(11Z)); PGP(16:0/18:1(11Z)); Palmityl-CoA; Phosphate; Pyrophosphate; Water; cis-Vaccenoyl-CoA

## Description
Cardiolipin (CL) is an important component of the inner mitochondrial membrane, and it is essential for the optimal function of numerous enzymes that are involved in mitochondrial energy metabolism (Wikipedia). Cardiolipin biosynthesis occurs mainly in the mitochondria. All membrane-localized enzymes are coloured dark green in the image. First, dihydroxyacetone phosphate (or glycerone phosphate) from glycolysis is used by the chloroplastic enzyme glycerol-3-phosphate dehydrogenase [NAD(+)] to synthesize sn-glycerol 3-phosphate. Second, the mitochondrial enzyme glycerol-3-phosphate acyltransferase esterifies an acyl-group to the sn-1 position of sn-glycerol 3-phosphate to form 1-acyl-sn-glycerol 3-phosphate (lysophosphatidic acid or LPA). Third, the enzyme 1-acyl-sn-glycerol-3-phosphate acyltransferase converts LPA into phosphatidic acid (PA or 1,2-diacyl-sn-glycerol 3-phosphate) by esterifying an acyl-group to the sn-2 position of the glycerol backbone. PA is then transferred to the inner mitochondrial membrane to continue cardiolipin synthesis. Fourth, magnesium-dependent phosphatidate cytidylyltransferase catalyzes the conversion of PA into CDP-diacylglycerol. Fifth, CDP-diacylglycerol--glycerol-3-phosphate 3-phosphatidyltransferase synthesizes phosphatidylglycerophosphate (PGP). Sixth, phosphatidylglycerophosphatase and protein-tyrosine phosphatase dephosphorylates PGP to form phosphatidylglycerol (PG). Last, cardiolipin synthase catalyzes the synthesis of cardiolipin by transferring a phosphatidyl group from a second CDP-diacylglycerol to PG. It requires a divalent metal cation cofactor.

## References
PMID 22409430, PMID 22303259, PMID 9628582, PMID 27862469, PMID 14593172, PMID 12897259, PMID 11130712, PMID 14993207, PMID 9085581, PMID 12068104, PMID 10617197